2014_05_20_model (marichards/methanococcus): Vitamin B6 metabolism
Organism: an organism or community that the file does not name
3 reactions and 3 genes.
The model file names no subsystems; reactions are grouped by the subsystem or pathway that their identifiers have in BiGG, VMH, KEGG or MetaCyc, so a group may be only a fragment of its pathway.

1. O-Phospho-4-hydroxy-L-threonine phospho-lyase (adding water) (rxn03446_c0), EC 4.2.3.1
   H2O + 4-Phosphonooxy-threonine => H + Phosphate + 4-Hydroxy-L-threonine  (cytosol)
   Genes: mmp0135

2. rxn05144 (rxn05144_c0)
   L-Glutamine + Glyceraldehyde3-phosphate + D-Ribulose5-phosphate => 2 H + 3 H2O + Phosphate + L-Glutamate + Pyridoxal_phosphate  (cytosol)
   Genes: mmp103 or mmp1656

3. rxn05116 (rxn05116_c0)
   H + 2-Amino-3-oxo-4-phosphonooxybutyrate => CO2 + 3-Amino-2-oxopropyl_phosphate  (cytosol)

Genes: mmp0135, mmp103, mmp1656